HepG2_ecModel_protConstrained (SysBioChalmers/EnzymeConstrained_humanModels): Heparan sulfate degradation
Organism: an organism or community that the file does not name
3 reactions.
The model file names no subsystems; reactions are grouped by the subsystem or pathway that their identifiers have in BiGG, VMH, KEGG or MetaCyc, so a group may be only a fragment of its pathway.

1. HMR_7236
   H2O + heparan sulfate, degradation product 10 -> heparan sulfate, degradation product 11 + sulfate  (lysosome)

2. HMR_7243
   H2O + heparan sulfate, degradation product 17 -> heparan sulfate, degradation product 18 + sulfate  (lysosome)

3. HMR_7249
   H2O + heparan sulfate, degradation product 23 -> heparan sulfate, degradation product 24 + sulfate  (lysosome)